Organism: Bos taurus
Category: Metabolite Pathway / Metabolic
Propagated by homology from SMP0024539

Reactions among these elements:
1. Dihydroxyacetone phosphate + NADH => Glycerol 3-phosphate + NAD; catalyst: Glycerol-3-phosphate dehydrogenase [NAD(+)], cytoplasmic (GPD1)
2. γ-Linolenoyl-CoA + Glycerol 3-phosphate => Coenzyme A + LysoPA(18:3(6Z,9Z,12Z)/0:0); catalyst: Glycerol-3-phosphate acyltransferase (GNPAT)
3. LysoPA(18:3(6Z,9Z,12Z)/0:0) + Oleoyl-CoA => Coenzyme A + PA(18:3(6Z,9Z,12Z)/18:1(9Z)); catalyst: 1-Acyl-sn-glycerol-3-phosphate acyltransferase
4. PA(18:3(6Z,9Z,12Z)/18:1(9Z)) + Water => DG(18:3(6Z,9Z,12Z)/18:1(9Z)/0:0) + Phosphate; catalyst: Phosphatidate phosphatase
5. DG(18:3(6Z,9Z,12Z)/18:1(9Z)/0:0) + α-Linolenoyl-CoA => TG(18:3(6Z,9Z,12Z)/18:1(9Z)/18:3(9Z,12Z,15Z)) + Coenzyme A; catalyst: Diacylglycerol O-acyltransferase

Proteins:
Glycerol-3-phosphate dehydrogenase [NAD(+)], cytoplasmic (GPD1, Q5EA88)

Metabolites:
Coenzyme A; DG(18:3(6Z,9Z,12Z)/18:1(9Z)/0:0); Dihydroxyacetone phosphate; Glycerol 3-phosphate; Hydrogen Ion; LysoPA(18:3(6Z,9Z,12Z)/0:0); NAD; NADH; Oleoyl-CoA; PA(18:3(6Z,9Z,12Z)/18:1(9Z)); Phosphate; TG(18:3(6Z,9Z,12Z)/18:1(9Z)/18:3(9Z,12Z,15Z)); Water; α-Linolenoyl-CoA; γ-Linolenoyl-CoA

Description:
A triglyceride (TG, triacylglycerol, TAG, or triacylglyceride) is an ester derived from glycerol and three fatty acids. Triglycerides are the main constituents of body fat in humans and other animals, as well as vegetable fat. They are also present in the blood to enable the bidirectional transference of adipose fat and blood glucose from the liver, and are a major component of human skin oils. (Wikipedia) De novo biosynthesis of triglycerides is also known as the phosphatidic acid pathway, and it is mainly associated with the liver and adipose tissue. All membrane-localized enzymes are coloured dark green in the image. First, dihydroxyacetone phosphate (or glycerone phosphate) from glycolysis is used by the cytosolic enzyme glycerol-3-phosphate dehydrogenase [NAD(+)] to synthesize sn-glycerol 3-phosphate. Second, the mitochondrial outer membrane enzyme glycerol-3-phosphate acyltransferase esterifies an acyl-group to the sn-1 position of sn-glycerol 3-phosphate to form 1-acyl-sn-glycerol 3-phosphate (lysophosphatidic acid or LPA). The next three steps are localized to the endoplasmic reticulum membrane. The enzyme 1-acyl-sn-glycerol-3-phosphate acyltransferase converts LPA into phosphatidic acid (1,2-diacyl-sn-glycerol 3-phosphate) by esterifying an acyl-group to the sn-2 position of the glycerol backbone. Next, magnesium-dependent phosphatidate phosphatase catalyzes the conversion of phosphatidic acid into diacylglycerol. Last, the enzyme diacylglycerol O-acyltransferase synthesizes triacylglycerol from diacylglycerol and a fatty acyl-CoA.

References:
PMID 16305752, PMID 16276094, PMID 11860120, PMID 19393038, PMID 11827942, PMID 12077321

Pathway: De Novo Triacylglycerol Biosynthesis TG(18:3(6Z,9Z,12Z)/18:1(9Z)/18:3(9Z,12Z,15Z)) (SMP0156926)